One subsystem of Results_151012_glucose_0.25_iMM904_NADcorrected_1127_FTHFLm_g_m_n_c (tlawrence3/Tasmanian-Devil), a genome-scale metabolic model of Saccharomyces cerevisiae S288C: 10 reactions and 18 genes.
The model file names no subsystems; reactions are grouped by the subsystem or pathway that their identifiers have in BiGG, VMH, KEGG or MetaCyc, so a group may be only a fragment of its pathway.

reaction | equation | compartment | EC | gene rule | PMID
Enolase | D Glycerate 2 phosphate <=> Phosphoenolpyruvate | cytosol | 4.2.1.11 | ERR2 or ENO1 or ENO2 or ERR1 or ERR3 | -
Glucose 6 phosphate isomerase | beta D glucose 6 phosphate <=> D Fructose 6 phosphate | cytosol | 5.3.1.9 | PGI1 | -
Phosphofructokinase | D Fructose 6 phosphate => D Fructose 1 6 bisphosphate | cytosol | 2.7.1.11 | PFK1 and PFK2 | -
Fructose-bisphosphate aldolase | D Fructose 1 6 bisphosphate <=> Dihydroxyacetone_phosphate + Glyceraldehyde 3 phosphate | cytosol | 4.1.2.13 | FBA1 | -
Triose-phosphate isomerase | Dihydroxyacetone_phosphate <=> Glyceraldehyde 3 phosphate | cytosol | 5.3.1.1 | TPI1 | -
Glyceraldehyde-3-phosphate dehydrogenase | Glyceraldehyde 3 phosphate <=> 3 Phospho D glyceroyl phosphate | cytosol | 1.2.1.12, 1.2.1.59 | TDH1 or TDH2 or TDH3 | -
Phosphoglycerate kinase | 3 Phospho D glycerate <=> 3 Phospho D glyceroyl phosphate | cytosol | 2.7.2.3 | PGK1 | -
Glucose-6-phosphate isomerase | D Glucose 6 phosphate <=> D Fructose 6 phosphate | cytosol | 5.3.1.9 | PGI1 | -
Malate dehydrogenase  peroxisomal | L_Malate <=> Oxaloacetate | peroxisome | 1.1.1.299, 1.1.1.37 | MDH3 | -
Phosphoglycerate mutase | D Glycerate 2 phosphate <=> 3 Phospho D glycerate | cytosol | 5.4.2.1, 5.4.2.11, 5.4.2.12 | GPM1 or GPM2 or GPM3 | -

Genes: ERR2, ENO1, ENO2, ERR1, ERR3, FBA1, PGI1, TDH1, TDH2, TDH3, MDH3, PFK1, PFK2, PGK1, GPM1, GPM2, GPM3, TPI1

Subsystem: Glycolysis / Gluconeogenesis